light reactions in Arabidopsis thaliana
Subsystem of Arnold2014_WT_Cntl_Loopless_tpt2 (HAHerrmann/FluxSamplingCol0Fum2), a genome-scale metabolic model of Arabidopsis thaliana. It holds 5 reactions and 55 genes.

1. photosystem II, EC 1.10.3.9
   2 Oxidized plastoquinone [chloroplast] + 4 Photon [chloroplast] + 4 H+, proton [chloroplast] + 2 H2O, water [chloroplast] → 2 Reduced plastoquinone [chloroplast] + O2, oxygen [chloroplast] + 4 H+, proton [lumen]
   Genes: 2*(psbA and psbB and psbC and psbD and psbE and psbF and psbH and psbI and psbJ and psbK and psbL and psbM and psbN and (PSBO1 or PSBO2) and PSBP-1 and (PSBQA or PSBQ-2) and PSBR and NPQ4 and psbT and PSBTN and PSBW and PSBX and PSBY and psbZ)

2. ATPase_h, EC 3.6.3.14
   3 Adenosine diphosphate [chloroplast] + 3 Orthophosphate [chloroplast] + 14 H+, proton [lumen] ⇌ 11 H+, proton [chloroplast] + 3 Adenosine triphosphate [chloroplast] + 3 H2O, water [chloroplast]
   Genes: FNR1 and FNR2

3. cytochrom b6f complex, EC 1.10.99.1
   Reduced plastoquinone [chloroplast] + 2 Oxidized plastocyanin [chloroplast] + 2 H+, proton [chloroplast] → Oxidized plastoquinone [chloroplast] + 4 H+, proton [lumen] + 2 Reduced plastocyanin [chloroplast]
   Genes: 2*(petA and petB and PETC and petD and petG and petL and AT2G26500 and petN)

4. photosystem I, EC 1.97.1.12
   Photon + Reduced plastocyanin + Oxidized ferredoxin → Reduced ferredoxin + Oxidized plastocyanin  (chloroplast)
   Genes: psaA and psaB and psaC and (PSAD-1 or PSAD-2) and (PSAE-1 or PSAE-2) and PSAF and PSAG and (PSAH-1 or PSAH2) and psaI and psaJ and PSAK and PSAL and PSAN and PSAO and PSI-P

5. ferredoxin-NADP reductase, EC 1.18.1.2
   2 Reduced ferredoxin + H+, proton + Nicotinamide adenine dinucleotide phosphate → 2 Oxidized ferredoxin + Nicotinamide adenine dinucleotide phosphate - reduced  (chloroplast)
   Genes: FNR1 and FNR2

Genes: 2*, psbA, psbB, psbC, psbD, psbE, psbF, psbH, psbI, psbJ, psbK, psbL, psbM, psbN, PSBO1, PSBO2, PSBP-1, PSBQA, PSBQ-2, PSBR, NPQ4, psbT, PSBTN, PSBW, PSBX, PSBY, psbZ, petA, petB, PETC, petD, petG, petL, AT2G26500, petN, psaA, psaB, psaC, PSAD-1, PSAD-2, PSAE-1, PSAE-2, PSAF, PSAG, PSAH-1, PSAH2, psaI, psaJ, PSAK, PSAL, PSAN, PSAO, PSI-P, FNR1, FNR2